Lactobacillus reuteri strain An166 (Tjmoutinho/Lactobacillus): Streptomycin biosynthesis
Organism: Limosilactobacillus reuteri
7 reactions and 9 genes.
The model file names no subsystems; reactions are grouped by the subsystem or pathway that their identifiers have in BiGG, VMH, KEGG or MetaCyc, so a group may be only a fragment of its pathway.

- Glucose-1-phosphate + TTP <-> PPi + dTDPglucose in the cytosol. dTTP:alpha-D-glucose-1-phosphate thymidylyltransferase (EC 2.7.7.24), encoded by 1598_._313_._peg_._953.
- dTDPglucose -> H2O + dTDP-4-oxo-6-deoxy-D-glucose in the cytosol. dTDPglucose 4,6-hydro-lyase (EC 4.2.1.46), encoded by 1598_._313_._peg_._951.
- dTDP-4-oxo-6-deoxy-D-glucose <-> dTDP-4-oxo-L-rhamnose in the cytosol. dTDP-4-dehydro-6-deoxy-D-glucose 3,5-epimerase (EC 5.1.3.13), encoded by 1598_._313_._peg_._952.
- NADP + dTDP-rhamnose <-> NADPH + H+ + dTDP-4-oxo-L-rhamnose in the cytosol. dTDP-6-deoxy-L-mannose:NADP+ 4-oxidoreductase (EC 1.1.1.133), encoded by 1598_._313_._peg_._943 or 1598_._313_._peg_._943.
- H2O + Inositol 3-phosphate -> Phosphate + L-Inositol in the cytosol. 1D-myo-Inositol 3-phosphate phosphohydrolase (EC 3.1.3.25), encoded by 1598_._313_._peg_._1744.
- ATP + Streptomycin <-> ADP + Streptomycin 6-phosphate in the cytosol. ATP:streptomycin 6-phosphotransferase (EC 2.7.1.72), encoded by 1598_._313_._peg_._1256 or 1598_._313_._peg_._29 or 1598_._313_._peg_._668.
- ATP + D-Glucose <-> ADP + H+ + D-glucose-6-phosphate in the cytosol. ATP:D-glucose 6-phosphotransferase (EC 2.7.1.1, 2.7.1.2), encoded by 1598_._313_._peg_._2262.